# Metabolic pathways - Leucobacter aridicollis (part 5 of 6)
KEGG pathway lari01100
Organism: Leucobacter aridicollis (Prokaryotes > Bacteria > Actinomycetota > Leucobacter)
Projected from a reference pathway through KEGG orthologs, so not all of it need apply to this organism.

## Further reactions
  2-Hydroxy-6-oxoocta-2,4,7-trienoate <=> 3-Vinylcatechol. 3-Vinylcatechol + Oxygen <=> 2-Hydroxy-6-oxoocta-2,4,7-trienoate (R05404, EC 1.13.11.2). Catalysed by catechol 2,3-dioxygenase: KI794_15810.
  2-Methylpropanoyl-CoA <=> 2-Methylprop-2-enoyl-CoA. 2-Methylpropanoyl-CoA + Acceptor <=> 2-Methylprop-2-enoyl-CoA + Reduced acceptor (R02661, EC 1.3.8.5, 1.3.8.7). Catalysed by acyl-CoA dehydrogenase: KI794_06080, KI794_10790, KI794_11650, KI794_13220; short-chain 2-methylacyl-CoA dehydrogenase: KI794_06420.
  2-Methylprop-2-enoyl-CoA <=> (S)-3-Hydroxyisobutyryl-CoA. 2-Methylprop-2-enoyl-CoA + H2O <=> (S)-3-Hydroxyisobutyryl-CoA (R04224, EC 4.2.1.17). Catalysed by enoyl-CoA hydratase: KI794_10600.
  (S)-3-Hydroxyisobutyrate <=> (S)-Methylmalonate semialdehyde. (S)-3-Hydroxyisobutyrate + NAD+ <=> (S)-Methylmalonate semialdehyde + NADH + H+ (R05066, EC 1.1.1.31). Catalysed by 3-hydroxyisobutyrate dehydrogenase: mmsB (KI794_00095), KI794_13185.
  (S)-Methylmalonate semialdehyde <=> Propanoyl-CoA. (S)-Methylmalonate semialdehyde + CoA + NAD+ <=> Propanoyl-CoA + CO2 + NADH + H+ (R00935, EC 1.2.1.27). Catalysed by malonate-semialdehyde dehydrogenase (acetylating) / methylmalonate-semialdehyde dehydrogenase: KI794_00085, KI794_00275.
  (S)-Methylmalonate semialdehyde <=> Methylmalonate. (S)-Methylmalonate semialdehyde + NAD+ + H2O <=> Methylmalonate + NADH + H+ (R03869, EC 1.2.1.3). Catalysed by aldehyde dehydrogenase (NAD+): KI794_02590.
  (S)-Methylmalonate semialdehyde <=> L-3-Aminoisobutanoate. L-3-Aminoisobutanoate + 2-Oxoglutarate <=> (S)-Methylmalonate semialdehyde + L-Glutamate (R04188, EC 2.6.1.22). Catalysed by 4-aminobutyrate aminotransferase / (S)-3-amino-2-methylpropionate transaminase / 5-aminovalerate transaminase: gabT, KI794_09215, KI794_11925.
  2-Methylpropanoyl-CoA <=> [Dihydrolipoyllysine-residue (2-methylpropanoyl)transferase] S-(2-methylpropanoyl)dihydrolipoyllysine. 2-Methylpropanoyl-CoA + Enzyme N6-(dihydrolipoyl)lysine <=> CoA + [Dihydrolipoyllysine-residue (2-methylpropanoyl)transferase] S-(2-methylpropanoyl)dihydrolipoyllysine (R02662, EC 2.3.1.168). Catalysed by 2-oxoisovalerate dehydrogenase E2 component (dihydrolipoyl transacylase): KI794_04155, KI794_16070.
  2-Phenylacetamide <=> Phenylacetic acid. 2-Phenylacetamide + H2O <=> Phenylacetic acid + Ammonia (R02540, EC 3.5.1.4). Catalysed by amidase: KI794_11645.
  Ferulate <=> Feruloyl-CoA. Ferulate + CoA + ATP <=> Feruloyl-CoA + Products of ATP breakdown (R05744, EC 6.2.1.34). Catalysed by trans-feruloyl-CoA synthase: KI794_11445.
  Itaconate <=> Itaconyl-CoA. ATP + Itaconate + CoA <=> ADP + Orthophosphate + Itaconyl-CoA (R02404, EC 6.2.1.5). Catalysed by succinyl-CoA synthetase alpha subunit: sucD; succinyl-CoA synthetase beta subunit: sucC.
  D-Fructose 6-phosphate <=> D-Fructose 1,6-bisphosphate. Diphosphate + D-Fructose 6-phosphate <=> Orthophosphate + D-Fructose 1,6-bisphosphate (R00764, EC 2.7.1.90). Catalysed by ATP-dependent phosphofructokinase / diphosphate-dependent phosphofructokinase: KI794_02565.
  GTP <=> Guanosine 3'-diphosphate 5'-triphosphate. ATP + GTP <=> AMP + Guanosine 3'-diphosphate 5'-triphosphate (R00429, EC 2.7.6.5). Catalysed by GTP diphosphokinase / guanosine-3',5'-bis(diphosphate) 3'-diphosphatase: KI794_08540; GTP pyrophosphokinase: KI794_04580.
  Guanosine 3'-diphosphate 5'-triphosphate <=> Guanosine 3',5'-bis(diphosphate). Guanosine 3'-diphosphate 5'-triphosphate + H2O <=> Guanosine 3',5'-bis(diphosphate) + Orthophosphate (R03409, EC 3.6.1.11, 3.6.1.40). Catalysed by exopolyphosphatase / guanosine-5'-triphosphate,3'-diphosphate pyrophosphatase: KI794_06120.
  Guanosine 3',5'-bis(diphosphate) <=> GDP. Guanosine 3',5'-bis(diphosphate) + H2O <=> GDP + Diphosphate (R00336, EC 3.1.7.2). Catalysed by GTP diphosphokinase / guanosine-3',5'-bis(diphosphate) 3'-diphosphatase: KI794_08540.
  GDP <=> GTP. GTP + Pyruvate <=> GDP + Phosphoenolpyruvate (R00430, EC 2.7.1.40). Catalysed by pyruvate kinase: pyk.
  Guanine <=> GMP. GMP + Diphosphate <=> Guanine + 5-Phospho-alpha-D-ribose 1-diphosphate (R01229, EC 2.4.2.8). Catalysed by hypoxanthine phosphoribosyltransferase: hpt (KI794_12560).
  Xanthine <=> Xanthosine 5'-phosphate. Xanthosine 5'-phosphate + Diphosphate <=> Xanthine + 5-Phospho-alpha-D-ribose 1-diphosphate (R02142, EC 2.4.2.8). Catalysed by hypoxanthine phosphoribosyltransferase: hpt.
  Xanthosine 5'-phosphate <=> Xanthosine. Xanthosine 5'-phosphate + H2O <=> Xanthosine + Orthophosphate (R02719, EC 3.1.3.5). Catalysed by 5'-nucleotidase: KI794_00805.
  Xanthosine <=> Xanthine. Xanthosine + Orthophosphate <=> Xanthine + alpha-D-Ribose 1-phosphate (R02297, EC 2.4.2.1). Catalysed by purine-nucleoside phosphorylase: KI794_01300.
  dGTP <=> dGMP. dGTP + H2O <=> dGMP + Diphosphate (R01855, EC 3.6.1.-). Catalysed by XTP/dITP diphosphohydrolase: rdgB (KI794_09360).
  dGTP <=> Deoxyguanosine. dGTP + H2O <=> Deoxyguanosine + Triphosphate (R01856, EC 3.1.5.1). Catalysed by dGTPase: dgt (KI794_01485), KI794_07930.
  Deoxyguanosine <=> dGMP. dGMP + H2O <=> Deoxyguanosine + Orthophosphate (R01968, EC 3.1.3.5). Catalysed by 5'-nucleotidase: KI794_00805.
  Deoxyguanosine <=> Guanine. Deoxyguanosine + Orthophosphate <=> Guanine + 2-Deoxy-D-ribose 1-phosphate (R01969, EC 2.4.2.1). Catalysed by purine-nucleoside phosphorylase: KI794_01300.
  Dihydrofolate <=> Folate. Dihydrofolate + NAD+ <=> Folate + NADH + H+ (R02235, EC 1.5.1.3). Catalysed by dihydrofolate reductase: KI794_11005; dihydrofolate reductase (trimethoprim resistance protein): dfrA1.
  Folate <=> Tetrahydrofolate. Tetrahydrofolate + 2 NAD+ <=> Folate + 2 NADH + 2 H+ (R00937, EC 1.5.1.3). Catalysed by dihydrofolate reductase: KI794_11005; dihydrofolate reductase (trimethoprim resistance protein): dfrA1.
  Tetrahydrofolate <=> 10-Formyltetrahydrofolate. 10-Formyltetrahydrofolate + H2O <=> Formate + Tetrahydrofolate (R00944, EC 3.5.1.10). Catalysed by formyltetrahydrofolate deformylase: purU (KI794_01560).
  Tetrahydrofolate <=> 10-Formyltetrahydrofolate. L-Methionyl-tRNA + 10-Formyltetrahydrofolate <=> Tetrahydrofolate + N-Formylmethionyl-tRNA (R03940, EC 2.1.2.9). Catalysed by methionyl-tRNA formyltransferase: KI794_06980.
  Tetrahydrofolate <=> 5,10-Methenyltetrahydrofolate. 5'-Phosphoribosylglycinamide + 5,10-Methenyltetrahydrofolate + H2O <=> 5'-Phosphoribosyl-N-formylglycinamide + Tetrahydrofolate (R04326, EC 2.1.2.2). Catalysed by phosphoribosylglycinamide formyltransferase 1: KI794_05400.
  Folate <=> Tetrahydrofolate. Tetrahydrofolate + 2 NADP+ <=> Folate + 2 NADPH + 2 H+ (R00940, EC 1.5.1.3). Catalysed by dihydrofolate reductase: KI794_11005; dihydrofolate reductase (trimethoprim resistance protein): dfrA1.
  Dihydrofolate <=> Folate. Dihydrofolate + NADP+ <=> Folate + NADPH + H+ (R02236, EC 1.5.1.3). Catalysed by dihydrofolate reductase: KI794_11005; dihydrofolate reductase (trimethoprim resistance protein): dfrA1.
  L-Methionine <=> Methanethiol. O-Acetyl-L-homoserine + Methanethiol <=> L-Methionine + Acetate (R00651, EC 2.5.1.49). Catalysed by O-acetylhomoserine (thiol)-lyase: KI794_01385, KI794_05485.
  Thiosulfate <=> Sulfite. Thiosulfate + Cyanide ion <=> Sulfite + Thiocyanate (R01931, EC 2.8.1.1). Catalysed by thiosulfate/3-mercaptopyruvate sulfurtransferase: KI794_00295.
  Adenylyl sulfate <=> P1,P4-Bis(5'-adenosyl)tetraphosphate. Adenylyl sulfate + ATP <=> Sulfate + P1,P4-Bis(5'-adenosyl)tetraphosphate (R01618, EC 2.7.7.53). Catalysed by ATP adenylyltransferase: KI794_07960.
  Adenosine <=> Adenine. Adenosine + Orthophosphate <=> Adenine + alpha-D-Ribose 1-phosphate (R01561, EC 2.4.2.1). Catalysed by purine-nucleoside phosphorylase: KI794_01300.
  AMP <=> Adenine. AMP + Diphosphate <=> Adenine + 5-Phospho-alpha-D-ribose 1-diphosphate (R00190, EC 2.4.2.7). Catalysed by adenine phosphoribosyltransferase: KI794_00675.
  P1,P4-Bis(5'-adenosyl)tetraphosphate <=> ADP. ADP + ATP <=> Orthophosphate + P1,P4-Bis(5'-adenosyl)tetraphosphate (R00126, EC 2.7.7.53). Catalysed by ATP adenylyltransferase: KI794_07960.
  dATP <=> dADP. dATP + Pyruvate <=> dADP + Phosphoenolpyruvate (R01138, EC 2.7.1.40). Catalysed by pyruvate kinase: pyk.
  dADP <=> dAMP. ATP + dAMP <=> ADP + dADP (R01547, EC 2.7.4.3). Catalysed by adenylate kinase: KI794_05075.
  dAMP <=> Deoxyadenosine. dAMP + H2O <=> Deoxyadenosine + Orthophosphate (R02088, EC 3.1.3.5). Catalysed by 5'-nucleotidase: KI794_00805.
  Deoxyadenosine <=> Adenine. Deoxyadenosine + Orthophosphate <=> Adenine + 2-Deoxy-D-ribose 1-phosphate (R02557, EC 2.4.2.1). Catalysed by purine-nucleoside phosphorylase: KI794_01300.
  Methanesulfonic acid <=> Sulfite. Methanesulfonic acid + Reduced FMN + Oxygen <=> FMN + Sulfite + H2O + Formaldehyde (R10206, EC 1.14.14.34, 1.14.14.5). Catalysed by FMN reductase: KI794_00315.
  1-(5'-Phosphoribosyl)-5-amino-4-imidazolecarboxamide <=> 5-Amino-4-imidazolecarboxyamide. 1-(5'-Phosphoribosyl)-5-amino-4-imidazolecarboxamide + Diphosphate <=> 5-Amino-4-imidazolecarboxyamide + 5-Phospho-alpha-D-ribose 1-diphosphate (R04378, EC 2.4.2.7). Catalysed by adenine phosphoribosyltransferase: KI794_00675.
  Inosine <=> Hypoxanthine. Inosine + H2O <=> Hypoxanthine + D-Ribose (R01770, EC 3.2.2.2). Catalysed by inosine/uridine nucleosidase: KI794_15680.
  Hypoxanthine <=> Deoxyinosine. Deoxyinosine + Orthophosphate <=> Hypoxanthine + 2-Deoxy-D-ribose 1-phosphate (R02748, EC 2.4.2.1). Catalysed by purine-nucleoside phosphorylase: KI794_01300.
  IMP <=> Hypoxanthine. IMP + Diphosphate <=> Hypoxanthine + 5-Phospho-alpha-D-ribose 1-diphosphate (R01132, EC 2.4.2.8). Catalysed by hypoxanthine phosphoribosyltransferase: hpt.
  IMP <=> GMP. IMP + Ammonia + NADP+ <=> GMP + NADPH + H+ (R01134, EC 1.7.1.7). Catalysed by GMP reductase: KI794_06600.
  Dimethylallyl diphosphate <=> tRNA containing 6-isopentenyladenosine. Dimethylallyl diphosphate + tRNA adenine <=> Diphosphate + tRNA containing 6-isopentenyladenosine (R01122, EC 2.5.1.75). Catalysed by tRNA dimethylallyltransferase: miaA (KI794_10935).
  3-Methyl-2-oxobutanoic acid <=> L-Valine. L-Valine + Pyruvate <=> 3-Methyl-2-oxobutanoic acid + L-Alanine (R01215, EC 2.6.1.66). Catalysed by alanine-synthesizing transaminase: KI794_14845.
  3-Methyl-2-oxobutanoic acid <=> L-Valine. L-Valine + H2O + NAD+ <=> 3-Methyl-2-oxobutanoic acid + Ammonia + NADH + H+ (R01434, EC 1.4.1.9). Catalysed by leucine dehydrogenase: KI794_05640.
  3-Methyl-2-oxobutanoic acid <=> [Dihydrolipoyllysine-residue (2-methylpropanoyl)transferase] S-(2-methylpropanoyl)dihydrolipoyllysine. 3-Methyl-2-oxobutanoic acid + Enzyme N6-(lipoyl)lysine <=> [Dihydrolipoyllysine-residue (2-methylpropanoyl)transferase] S-(2-methylpropanoyl)dihydrolipoyllysine + CO2 (R01701, EC 1.2.4.4). Catalysed by 2-oxoisovalerate dehydrogenase E1 component subunit alpha: KI794_04145, KI794_16080; 2-oxoisovalerate dehydrogenase E1 component subunit beta: KI794_04150, KI794_16075.
  2-Oxobutanoate <=> 2-(alpha-Hydroxypropyl)thiamine diphosphate. 2-Oxobutanoate + Thiamin diphosphate <=> 2-(alpha-Hydroxypropyl)thiamine diphosphate + CO2 (R10996, EC 1.2.4.4). Catalysed by 2-oxoisovalerate dehydrogenase E1 component subunit alpha: KI794_04145, KI794_16080; 2-oxoisovalerate dehydrogenase E1 component subunit beta: KI794_04150, KI794_16075.
  2-(alpha-Hydroxypropyl)thiamine diphosphate <=> Enzyme N6-(S-propyldihydrolipoyl)lysine. 2-(alpha-Hydroxypropyl)thiamine diphosphate + Enzyme N6-(lipoyl)lysine <=> Enzyme N6-(S-propyldihydrolipoyl)lysine + Thiamin diphosphate (R10997, EC 1.2.4.4). Catalysed by 2-oxoisovalerate dehydrogenase E1 component subunit alpha: KI794_04145, KI794_16080; 2-oxoisovalerate dehydrogenase E1 component subunit beta: KI794_04150, KI794_16075.
  (S)-3-Methyl-2-oxopentanoic acid <=> L-Isoleucine. L-Isoleucine + NAD+ + H2O <=> (S)-3-Methyl-2-oxopentanoic acid + Ammonia + NADH + H+ (R02196, EC 1.4.1.9). Catalysed by leucine dehydrogenase: KI794_05640.
  (S)-3-Methyl-2-oxopentanoic acid <=> [Dihydrolipoyllysine-residue (2-methylpropanoyl)transferase] S-(2-methylbutanoyl)dihydrolipoyllysine. (S)-3-Methyl-2-oxopentanoic acid + Enzyme N6-(lipoyl)lysine <=> [Dihydrolipoyllysine-residue (2-methylpropanoyl)transferase] S-(2-methylbutanoyl)dihydrolipoyllysine + CO2 (R04225, EC 1.2.4.4). Catalysed by 2-oxoisovalerate dehydrogenase E1 component subunit alpha: KI794_04145, KI794_16080; 2-oxoisovalerate dehydrogenase E1 component subunit beta: KI794_04150, KI794_16075.
  (S)-2-Methylbutanoyl-CoA <=> [Dihydrolipoyllysine-residue (2-methylpropanoyl)transferase] S-(2-methylbutanoyl)dihydrolipoyllysine. (S)-2-Methylbutanoyl-CoA + Enzyme N6-(dihydrolipoyl)lysine <=> CoA + [Dihydrolipoyllysine-residue (2-methylpropanoyl)transferase] S-(2-methylbutanoyl)dihydrolipoyllysine (R03174, EC 2.3.1.168). Catalysed by 2-oxoisovalerate dehydrogenase E2 component (dihydrolipoyl transacylase): KI794_04155, KI794_16070.
  D-Fructose 1-phosphate <=> Glycerone phosphate. D-Fructose 1-phosphate <=> Glycerone phosphate + D-Glyceraldehyde (R02568, EC 4.1.2.13). Catalysed by fructose-bisphosphate aldolase, class II: fbaA.
  beta-D-Glucose <=> beta-D-Glucose 6-phosphate. ATP + beta-D-Glucose <=> ADP + beta-D-Glucose 6-phosphate (R01600, EC 2.7.1.2). Catalysed by glucokinase: KI794_01655, KI794_15490.
  CMP <=> Cytidine. CMP + H2O <=> Cytidine + Orthophosphate (R00511, EC 3.1.3.5). Catalysed by 5'-nucleotidase: KI794_00805.
  Cytidine <=> Uridine. Cytidine + H2O <=> Uridine + Ammonia (R01878, EC 3.5.4.5). Catalysed by cytidine deaminase: KI794_06145.
  Uridine <=> Uracil. Uridine + H2O <=> Uracil + D-Ribose (R01080, EC 3.2.2.3). Catalysed by inosine/uridine nucleosidase: KI794_15680.
  CDP <=> CMP. ATP + CMP <=> ADP + CDP (R00512, EC 2.7.4.25). Catalysed by CMP/dCMP kinase: cmk (KI794_03035).
  dCTP <=> dUTP. dCTP + H2O <=> dUTP + Ammonia (R02325, EC 3.5.4.13). Catalysed by dCTP deaminase: KI794_15740.
  Cadaverine <=> 5-Aminopentanal. Cadaverine + H2O + Oxygen <=> 5-Aminopentanal + Ammonia + Hydrogen peroxide (R06740, EC 1.4.3.21). Catalysed by primary-amine oxidase: KI794_05585.
  L-Serine <=> Dehydroalanine. L-Serine <=> Dehydroalanine + H2O (R00590, EC 4.3.1.17). Catalysed by L-serine dehydratase: KI794_04890.
  L-Serine <=> 5,10-Methylenetetrahydromethanopterin. L-Serine + 5,6,7,8-Tetrahydromethanopterin <=> 5,10-Methylenetetrahydromethanopterin + Glycine + H2O (R09099, EC 2.1.2.1). Catalysed by glycine hydroxymethyltransferase: KI794_01565.
  Chitobiose <=> N-Acetyl-D-glucosamine. Chitobiose + H2O <=> 2 N-Acetyl-D-glucosamine (R00022, EC 3.2.1.52). Catalysed by beta-N-acetylhexosaminidase: KI794_01660.
  Uroporphyrinogen I <=> Coproporphyrinogen I. Uroporphyrinogen I <=> Coproporphyrinogen I + 4 CO2 (R04972, EC 4.1.1.37). Catalysed by uroporphyrinogen decarboxylase: hemE.
  Heme <=> Heme O. Heme + H2O + trans,trans-Farnesyl diphosphate <=> Heme O + Diphosphate (R07411, EC 2.5.1.141). Catalysed by heme o synthase: cyoE (KI794_07205), KI794_07705.
  Hydroxyproline <=> L-1-Pyrroline-3-hydroxy-5-carboxylate. Hydroxyproline + NAD+ <=> L-1-Pyrroline-3-hydroxy-5-carboxylate + NADH + H+ (R03291, EC 1.5.1.2). Catalysed by pyrroline-5-carboxylate reductase: proC.
  Hydroxyproline <=> L-1-Pyrroline-3-hydroxy-5-carboxylate. Hydroxyproline + NADP+ <=> L-1-Pyrroline-3-hydroxy-5-carboxylate + NADPH + H+ (R03293, EC 1.5.1.2). Catalysed by pyrroline-5-carboxylate reductase: proC.
  L-Proline <=> D-Proline (R01255, EC 5.1.1.4). Catalysed by proline racemase: KI794_15100, KI794_15165.
  alpha-D-Ribose 1-phosphate <=> D-Ribose 5-phosphate (R01057, EC 5.4.2.2). Catalysed by phosphoglucomutase: KI794_00800.
  UMP <=> Uridine. UMP + H2O <=> Uridine + Orthophosphate (R00963, EC 3.1.3.5). Catalysed by 5'-nucleotidase: KI794_00805.
  UMP <=> Uracil. UMP + Diphosphate <=> Uracil + 5-Phospho-alpha-D-ribose 1-diphosphate (R00966, EC 2.4.2.9). Catalysed by uracil phosphoribosyltransferase: upp (KI794_14155); pyrimidine operon attenuation protein / uracil phosphoribosyltransferase: pyrR (KI794_08365).
  Thiamin diphosphate <=> Thiamin monophosphate. Thiamin diphosphate + H2O <=> Thiamin monophosphate + Orthophosphate (R00615, EC 3.6.1.-). Catalysed by ribosome biogenesis GTPase / thiamine phosphate phosphatase: rsgA.
  Thiamin diphosphate <=> Thiamin triphosphate. Thiamin diphosphate + ADP <=> Thiamin triphosphate + AMP (R11319, EC 2.7.4.3). Catalysed by adenylate kinase: KI794_05075.
  Inositol 1-phosphate <=> myo-Inositol. Inositol 1-phosphate + H2O <=> myo-Inositol + Orthophosphate (R01185, EC 3.1.3.25). Catalysed by myo-inositol-1(or 4)-monophosphatase: KI794_11325.
  2-Polyprenyl-6-methoxy-1,4-benzoquinone <=> 2-Polyprenyl-3-methyl-6-methoxy-1,4-benzoquinone. 2-Polyprenyl-6-methoxy-1,4-benzoquinone + S-Adenosyl-L-methionine <=> 2-Polyprenyl-3-methyl-6-methoxy-1,4-benzoquinone + S-Adenosyl-L-homocysteine (R08774). Catalysed by demethylmenaquinone methyltransferase / 2-methoxy-6-polyprenyl-1,4-benzoquinol methylase: KI794_00840.
  Links Ubiquinol and Ubiquinone. 2 Ubiquinol + Oxygen + 4 H+ <=> 2 Ubiquinone + 2 H2O + 4 H+ (R11325, EC 7.1.1.7). Catalysed by cytochrome bd ubiquinol oxidase subunit I: KI794_08750; cytochrome bd ubiquinol oxidase subunit II: cydB (KI794_08745).
  meso-2,6-Diaminoheptanedioate <=> UDP-N-acetylmuramoyl-L-alanyl-gamma-D-glutamyl-meso-2,6-diaminopimelate. ATP + UDP-N-acetylmuramoyl-L-alanyl-D-glutamate + meso-2,6-Diaminoheptanedioate <=> ADP + Orthophosphate + UDP-N-acetylmuramoyl-L-alanyl-gamma-D-glutamyl-meso-2,6-diaminopimelate (R02788, EC 6.3.2.13). Catalysed by UDP-N-acetylmuramoyl-L-alanyl-D-glutamate--2,6-diaminopimelate ligase: KI794_06810.
  UDP-N-acetylmuramoyl-L-alanyl-gamma-D-glutamyl-meso-2,6-diaminopimelate <=> UDP-N-acetylmuramoyl-L-alanyl-D-glutamyl-6-carboxy-L-lysyl-D-alanyl-D-alanine. ATP + UDP-N-acetylmuramoyl-L-alanyl-gamma-D-glutamyl-meso-2,6-diaminopimelate + D-Alanyl-D-alanine <=> ADP + Orthophosphate + UDP-N-acetylmuramoyl-L-alanyl-D-glutamyl-6-carboxy-L-lysyl-D-alanyl-D-alanine (R04617, EC 6.3.2.10). Catalysed by UDP-N-acetylmuramoyl-tripeptide--D-alanyl-D-alanine ligase: KI794_06815.
  UDP-N-acetylmuramoyl-L-alanyl-D-glutamyl-6-carboxy-L-lysyl-D-alanyl-D-alanine <=> Undecaprenyl-diphospho-N-acetylmuramoyl-L-alanyl-D-glutamyl-meso-2,6-diaminopimeloyl-D-alanyl-D-alanine. UDP-N-acetylmuramoyl-L-alanyl-D-glutamyl-6-carboxy-L-lysyl-D-alanyl-D-alanine + di-trans,poly-cis-Undecaprenyl phosphate <=> UMP + Undecaprenyl-diphospho-N-acetylmuramoyl-L-alanyl-D-glutamyl-meso-2,6-diaminopimeloyl-D-alanyl-D-alanine (R05630, EC 2.7.8.13). Catalysed by phospho-N-acetylmuramoyl-pentapeptide-transferase: mraY (KI794_06820).
  Undecaprenyl-diphospho-N-acetylmuramoyl-L-alanyl-D-glutamyl-meso-2,6-diaminopimeloyl-D-alanyl-D-alanine <=> Undecaprenyl-diphospho-N-acetylmuramoyl-(N-acetylglucosamine)-L-alanyl-D-glutamyl-meso-2,6-diaminopimeloyl-D-alanyl-D-alanine. Undecaprenyl-diphospho-N-acetylmuramoyl-L-alanyl-D-glutamyl-meso-2,6-diaminopimeloyl-D-alanyl-D-alanine + UDP-N-acetyl-alpha-D-glucosamine <=> Undecaprenyl-diphospho-N-acetylmuramoyl-(N-acetylglucosamine)-L-alanyl-D-glutamyl-meso-2,6-diaminopimeloyl-D-alanyl-D-alanine + UDP (R05032, EC 2.4.1.227). Catalysed by UDP-N-acetylglucosamine--N-acetylmuramyl-(pentapeptide) pyrophosphoryl-undecaprenol N-acetylglucosamine transferase: KI794_06835.
  D-Glucuronolactone <=> D-Glucarate. D-Glucuronolactone + NAD+ + 2 H2O <=> D-Glucarate + NADH + H+ (R02957, EC 1.2.1.3). Catalysed by aldehyde dehydrogenase (NAD+): KI794_02590.
  2,5-Dioxopentanoate <=> 2-Oxoglutarate. 2,5-Dioxopentanoate + NAD+ + H2O <=> 2-Oxoglutarate + NADH + H+ (R11768, EC 1.2.1.-). Catalysed by alpha-ketoglutaric semialdehyde dehydrogenase: KI794_03080.
  Indole-3-acetaldehyde <=> Indole-3-acetate. Indole-3-acetaldehyde + NAD+ + H2O <=> Indole-3-acetate + NADH + H+ (R02678, EC 1.2.1.3). Catalysed by aldehyde dehydrogenase (NAD+): KI794_02590.
  (Indol-3-yl)acetamide <=> Indole-3-acetate. (Indol-3-yl)acetamide + H2O <=> Indole-3-acetate + Ammonia (R03096, EC 3.5.1.4). Catalysed by amidase: KI794_11645.
  3-Indoleacetonitrile <=> Indole-3-acetate. 3-Indoleacetonitrile + 2 H2O <=> Indole-3-acetate + Ammonia (R03093, EC 3.5.5.1). Catalysed by nitrilase: KI794_02310.
  3-Oxoadipyl-CoA <=> 3-Oxoadipate. Succinyl-CoA + 3-Oxoadipate <=> Succinate + 3-Oxoadipyl-CoA (R02990, EC 2.8.3.6). Catalysed by 3-oxoadipate CoA-transferase, alpha subunit: KI794_10005; 3-oxoadipate CoA-transferase, beta subunit: KI794_10000.
  3-Hydroxyanthranilate <=> Cinnavalininate. 2 3-Hydroxyanthranilate + 4 Oxygen <=> Cinnavalininate + 2 Superoxide + 2 Hydrogen peroxide + 2 H+ (R02670, EC 1.11.1.6). Catalysed by catalase: KI794_13595.
  Nicotinate D-ribonucleotide <=> Nicotinate. Nicotinate D-ribonucleotide + Diphosphate + ADP + Orthophosphate <=> Nicotinate + 5-Phospho-alpha-D-ribose 1-diphosphate + ATP + H2O + H+ (R01724, EC 6.3.4.21). Catalysed by nicotinate phosphoribosyltransferase: KI794_10130.
  Nicotinate <=> Nicotinamide. Nicotinamide + H2O <=> Nicotinate + Ammonia (R01268, EC 3.5.1.19). Catalysed by nicotinamidase/pyrazinamidase: KI794_06040.
  Nicotinate D-ribonucleotide <=> Deamino-NAD+. Deamino-NAD+ + H2O <=> AMP + Nicotinate D-ribonucleotide (R03004, EC 3.6.1.22). Catalysed by NAD+ diphosphatase: nudC (KI794_10385).
  Nicotinate D-ribonucleotide <=> Nicotinate D-ribonucleoside. Nicotinate D-ribonucleotide + H2O <=> Nicotinate D-ribonucleoside + Orthophosphate (R03346, EC 3.1.3.5). Catalysed by 5'-nucleotidase: KI794_00805.
  Nicotinate D-ribonucleoside <=> Nicotinate. Nicotinate D-ribonucleoside + Orthophosphate <=> Nicotinate + alpha-D-Ribose 1-phosphate + H+ (R02295, EC 2.4.2.1). Catalysed by purine-nucleoside phosphorylase: KI794_01300.
  NAD+ <=> NADP+. ATP + NAD+ <=> ADP + NADP+ (R00104, EC 2.7.1.23). Catalysed by NAD+ kinase: KI794_02910.
  dGDP <=> dGTP. dGTP + Pyruvate <=> dGDP + Phosphoenolpyruvate (R01858, EC 2.7.1.40). Catalysed by pyruvate kinase: pyk.
  dGDP <=> dGMP. ATP + dGMP <=> ADP + dGDP (R02090, EC 2.7.4.8). Catalysed by guanylate kinase: gmk.
  dCDP <=> dCMP. ATP + dCMP <=> ADP + dCDP (R01665, EC 2.7.4.25). Catalysed by CMP/dCMP kinase: cmk.
  4-Methyl-2-oxopentanoate <=> L-Leucine. L-Leucine + H2O + NAD+ <=> 4-Methyl-2-oxopentanoate + Ammonia + NADH + H+ (R01088, EC 1.4.1.9). Catalysed by leucine dehydrogenase: KI794_05640.
  Links Enzyme N6-(lipoyl)lysine + 4-Methyl-2-oxopentanoate and [Dihydrolipoyllysine-residue (2-methylpropanoyl)transferase] S-(3-methylbutanoyl)dihydrolipoyllysine. 4-Methyl-2-oxopentanoate + Enzyme N6-(lipoyl)lysine <=> [Dihydrolipoyllysine-residue (2-methylpropanoyl)transferase] S-(3-methylbutanoyl)dihydrolipoyllysine + CO2 (R01702, EC 1.2.4.4). Catalysed by 2-oxoisovalerate dehydrogenase E1 component subunit alpha: KI794_04145, KI794_16080; 2-oxoisovalerate dehydrogenase E1 component subunit beta: KI794_04150, KI794_16075.
  L-Alanine <=> Pyruvate. L-Alanine + NAD+ + H2O <=> Pyruvate + Ammonia + NADH + H+ (R00396, EC 1.4.1.1). Catalysed by alanine dehydrogenase: ald (KI794_06030).
  L-Alanine <=> D-Alanine (R00401, EC 5.1.1.1). Catalysed by alanine racemase: alr (KI794_04010), alr (KI794_04710), alr (KI794_05190).
  2,3-Dihydroxytoluene <=> 2-Hydroxy-6-keto-2,4-heptadienoate. 2,3-Dihydroxytoluene + Oxygen <=> 2-Hydroxy-6-keto-2,4-heptadienoate (R04089, EC 1.13.11.2). Catalysed by catechol 2,3-dioxygenase: KI794_15810.
  4-Guanidinobutanamide <=> 4-Guanidinobutanoate. 4-Guanidinobutanamide + H2O <=> 4-Guanidinobutanoate + Ammonia (R03180, EC 3.5.1.4). Catalysed by amidase: KI794_11645.
  Indole <=> L-Tryptophan. L-Serine + Indole <=> L-Tryptophan + H2O (R00674, EC 4.2.1.20). Catalysed by tryptophan synthase alpha chain: KI794_07085; tryptophan synthase beta chain: trpB.
  Pyridoxamine phosphate <=> Pyridoxamine. ATP + Pyridoxamine <=> ADP + Pyridoxamine phosphate (R02493, EC 2.7.1.35). Catalysed by pyridoxine kinase: pdxY.
  O-Phospho-L-serine <=> L-Cysteine. O-Phospho-L-serine + Hydrogen sulfide <=> L-Cysteine + Orthophosphate (R07274, EC 2.5.1.47). Catalysed by cysteine synthase: cysK.
  Thymine <=> Thymidine. Thymidine + Orthophosphate <=> Thymine + 2-Deoxy-D-ribose 1-phosphate (R01570, EC 2.4.2.4). Catalysed by thymidine phosphorylase: KI794_06150.
  Thymidine <=> dTMP. ATP + Thymidine <=> ADP + dTMP (R01567, EC 2.7.1.21). Catalysed by thymidine kinase: KI794_15830.
  Thymidine <=> dTMP. dTMP + H2O <=> Thymidine + Orthophosphate (R01569, EC 3.1.3.5). Catalysed by 5'-nucleotidase: KI794_00805.
  3-Oxopimeloyl-CoA <=> Glutaryl-CoA. 3-Oxopimeloyl-CoA + CoA <=> Glutaryl-CoA + Acetyl-CoA (R05586, EC 2.3.1.16). Catalysed by acetyl-CoA acyltransferase: KI794_04030, KI794_08060.
  HCO3- <=> CO2. HCO3- + H+ <=> CO2 + H2O (R10092, EC 4.2.1.1). Catalysed by carbonic anhydrase: KI794_04390.
  S-Adenosyl-L-homocysteine <=> S-Inosyl-L-homocysteine. S-Adenosyl-L-homocysteine + H2O <=> S-Inosyl-L-homocysteine + Ammonia (R00193, EC 3.5.4.28). Catalysed by 5-methylthioadenosine/S-adenosylhomocysteine deaminase: KI794_02640.
  Tetrahydrobiopterin <=> 7,8-Dihydrobiopterin. Tetrahydrobiopterin + NADP+ <=> 7,8-Dihydrobiopterin + NADPH + H+ (R11765, EC 1.5.1.3). Catalysed by dihydrofolate reductase: KI794_11005.
  Tyramine <=> 4-Hydroxyphenylacetaldehyde. Tyramine + H2O + Oxygen <=> 4-Hydroxyphenylacetaldehyde + Ammonia + Hydrogen peroxide (R02382, EC 1.4.3.21). Catalysed by primary-amine oxidase: KI794_05585.
  1,3-Diaminopropane <=> 3-Aminopropanal. 1,3-Diaminopropane + Oxygen + H2O <=> 3-Aminopropanal + Ammonia + Hydrogen peroxide (R03139, EC 1.4.3.21). Catalysed by primary-amine oxidase: KI794_05585.
  Sphinganine 1-phosphate <=> Ethanolamine phosphate. Sphinganine 1-phosphate <=> Ethanolamine phosphate + Hexadecanal (R02464, EC 4.1.2.27). Catalysed by sphinganine-1-phosphate aldolase: KI794_04450.
  Reduced FMN <=> FMN. Reduced FMN + NADP+ <=> FMN + NADPH + H+ (R05706, EC 1.5.1.38). Catalysed by FMN reductase: KI794_00315.
  2-Hydroxyhepta-2,4-dienedioate <=> 2,4-Dihydroxyhept-2-enedioate. 2-Hydroxyhepta-2,4-dienedioate + H2O <=> 2,4-Dihydroxyhept-2-enedioate (R06897, EC 4.2.1.-). Catalysed by 2-oxo-hept-3-ene-1,7-dioate hydratase: KI794_05570.
  2-Oxohept-3-enedioate <=> 2,4-Dihydroxyhept-2-enedioate. 2-Oxohept-3-enedioate + H2O <=> 2,4-Dihydroxyhept-2-enedioate (R04132, EC 4.2.1.-). Catalysed by 2-oxo-hept-3-ene-1,7-dioate hydratase: KI794_05570.
  S-(Hydroxymethyl)glutathione <=> S-Formylglutathione. S-(Hydroxymethyl)glutathione + NAD+ <=> S-Formylglutathione + NADH + H+ (R06983, EC 1.1.1.284). Catalysed by S-(hydroxymethyl)glutathione dehydrogenase / alcohol dehydrogenase: KI794_02805, KI794_11080.
  Trimethylamine <=> Trimethylamine N-oxide. Trimethylamine + NADPH + H+ + Oxygen <=> Trimethylamine N-oxide + NADP+ + H2O (R05623, EC 1.14.13.148). Catalysed by trimethylamine monooxygenase: KI794_10670.
  Dopamine <=> 3,4-Dihydroxyphenylacetaldehyde. Dopamine + H2O + Oxygen <=> 3,4-Dihydroxyphenylacetaldehyde + Ammonia + Hydrogen peroxide (R04300, EC 1.4.3.21). Catalysed by primary-amine oxidase: KI794_05585.
  5-Oxoproline <=> L-Glutamate. ATP + 5-Oxoproline + 2 H2O <=> ADP + Orthophosphate + L-Glutamate (R00251, EC 3.5.2.9). Catalysed by 5-oxoprolinase (ATP-hydrolysing) subunit A: KI794_14265.
  Propanoate <=> Propanoyl-CoA. ATP + Propanoate + CoA <=> AMP + Diphosphate + Propanoyl-CoA (R00925, EC 6.2.1.1). Catalysed by acetyl-CoA synthetase: KI794_00685, acs.
  Propanoate <=> Propanoyl phosphate. ATP + Propanoate <=> ADP + Propanoyl phosphate (R01353, EC 2.7.2.1). Catalysed by acetate kinase: KI794_02125.
